One subsystem of AGORA2 Streptococcus pneumoniae SP11 BS70, a genome-scale metabolic model of Streptococcus pneumoniae SP11 BS70, version 2.01: 3 reactions.

- Water + hyaluronan → D-glucuronate + hyaluronan degradation product 1 in the extracellular space. beta-glucuronidase, hyaluronan degradation (EC 3.2.1.31), no gene assigned.
- Water + hyaluronan degradation product 1 → N-acetyl-D-glucosamine + hyaluronan biosynthesis, precursor 1 in the extracellular space. beta-N-acetylhexosaminidase, hyaluronan degradation (EC 3.2.1.52), no gene assigned.
- 2 Water + hyaluronan biosynthesis, precursor 1 → N-acetyl-D-glucosamine + D-glucuronate in the extracellular space. beta-glucuronidase, hyaluronan degradation (EC 3.2.1.31), no gene assigned.

Subsystem: Hyaluronan metabolism